AGORA2 Enterococcus faecium E1627: Ubiquinone and other terpenoid-quinone biosynthesis
Organism: Enterococcus faecium E1627
19 reactions and 2 genes.

- chorismate <-> Isochorismate in the cytosol. isochorismate synthase (EC 5.4.99.6), no gene assigned.
- 2-Oxoglutarate + proton + Isochorismate <-> 2-Succinyl-6-hydroxy-2,4-cyclohexadiene-1-carboxylate + Carbon dioxide + Pyruvate in the cytosol. 2 succinyl 6 hydroxy 2 4 cyclohexadiene 1 carboxylate synthase (EC 4.2.99.20, 2.2.1.9), no gene assigned.
- 2-Succinyl-6-hydroxy-2,4-cyclohexadiene-1-carboxylate -> Water + o-Succinylbenzoate in the cytosol. O-succinylbenzoate-CoA synthase (EC 4.2.1.-), no gene assigned.
- ATP + Coenzyme A + o-Succinylbenzoate -> AMP + Diphosphate + O-Succinylbenzoyl-CoA in the cytosol. o-succinylbenzoate-CoA ligase (EC 6.2.1.26), no gene assigned.
- proton + O-Succinylbenzoyl-CoA -> 1,4-Dihydroxy-2-naphthoyl-CoA + Water in the cytosol. 1,4-dihydroxy-2-naphthoyl-CoA synthase, no gene assigned.
- 1,4-Dihydroxy-2-naphthoyl-CoA + Water -> Coenzyme A + 1,4-Dihydroxy-2-naphthoate + proton in the cytosol. 1,4-dihydroxy-2-naphthoyl-CoA hydrolase, no gene assigned.
- 1,4-Dihydroxy-2-naphthoate + all-trans-Octaprenyl diphosphate -> 2-Demethylmenaquinone 8 + Carbon dioxide + proton + Diphosphate in the cytosol. 1,4-dihydroxy-2-naphthoate octaprenyltransferase, encoded by 1138908.3.2297.peg.
- 2-Demethylmenaquinone 8 + S-Adenosyl-L-methionine <-> S-Adenosyl-L-homocysteine + proton + Menaquinone 8 in the cytosol. S-adenosylmethione:2-demthylmenaquinone methyltransferase (menaquinone 8), no gene assigned.
- S-Adenosyl-L-homocysteine + Menaquinol 7 + Nicotinamide adenine dinucleotide phosphate -> 2-Demethylmenaquinone 7 + S-Adenosyl-L-methionine + Nicotinamide adenine dinucleotide phosphate - reduced in the cytosol. S-adenosylmethione,2-demthylmenaquinone methyltransferase (menaquinone 7), no gene assigned.
- 2-Demethylmenaquinone 7 + Carbon dioxide + Nicotinamide adenine dinucleotide - reduced + Diphosphate -> 1,4-Dihydroxy-2-naphthoate + all-trans-Heptaprenyl diphosphate + Nicotinamide adenine dinucleotide in the cytosol. 1,4-dihydroxy-2-naphthoate polyprenyltransferase (EC 2.5.1.74), no gene assigned.
- 1,4-Dihydroxy-2-naphthoate + proton + all-trans-Octaprenyl diphosphate -> 2-Demethylmenaquinol 8 + Carbon dioxide + Diphosphate in the cytosol. 1,4-dihydroxy-2-naphthoate octaprenyltransferase (EC 2.5.1.74), no gene assigned.
- 2-Demethylmenaquinol 8 + S-Adenosyl-L-methionine -> S-Adenosyl-L-homocysteine + proton + Menaquinol 8 in the cytosol. S-adenosylmethione:2-demthylmenaquinole methyltransferase (menaquinone 8) (EC 2.1.1.163), no gene assigned.
- 2-Octaprenyl-3-methyl-5-hydroxy-6-methoxy-1,4-benzoquinol + S-Adenosyl-L-methionine -> S-Adenosyl-L-homocysteine + proton + Ubiquinol-8 in the cytosol. 3-Dimethylubiquinonol 3-methyltransferase (EC 2.1.1.64), no gene assigned.
- 2-Octaprenyl-6-methoxy-1,4-benzoquinol + S-Adenosyl-L-methionine -> 2-Octaprenyl-3-methyl-6-methoxy- 1,4-benzoquinol + S-Adenosyl-L-homocysteine + proton in the cytosol. 2-Octaprenyl-6-methoxy-benzoquinol methylase (EC 2.1.1.201), no gene assigned.
- 2-Octaprenyl-3-methyl-6-methoxy- 1,4-benzoquinol + 2 ATP + 3 Water + Nicotinamide adenine dinucleotide -> 2-Octaprenyl-3-methyl-5-hydroxy-6-methoxy-1,4-benzoquinol + 2 ADP + 3 proton + Nicotinamide adenine dinucleotide - reduced + 2 hydrogenphosphate in the cytosol. 2-Octaprenyl-3-methyl-6-methoxy-1,4-benzoquinol hydroxylase (anaerobic) (EC 1.14.13.-), no gene assigned.
- O-Succinylbenzoyl-CoA -> Coenzyme A + 1,4-Dihydroxy-2-naphthoate in the cytosol. naphthoate synthase (EC 4.1.3.36), no gene assigned.
- 2-Octaprenyl-6-methoxyphenol + 2 ATP + 3 Water + Nicotinamide adenine dinucleotide -> 2-Octaprenyl-6-methoxy-1,4-benzoquinol + 2 ADP + 3 proton + Nicotinamide adenine dinucleotide - reduced + 2 hydrogenphosphate in the cytosol. 2-octaprenyl-6-methoxyphenol hydroxylase (anaerobic) (EC 1.14.13.-), no gene assigned.
- 3-Octaprenyl-4-hydroxybenzoate + proton -> 2-Octaprenylphenol + Carbon dioxide in the cytosol. Octaprenyl-hydroxybenzoate decarboxylase (EC 4.1.1.-), encoded by 1138908.3.1335_6.peg.
- 2-Octaprenylphenol + 2 ATP + 3 Water + Nicotinamide adenine dinucleotide -> 2-Octaprenyl-6-hydroxyphenol + 2 ADP + 3 proton + Nicotinamide adenine dinucleotide - reduced + 2 hydrogenphosphate in the cytosol. 2-Octaprenylphenol hydroxylase (anaerobic), no gene assigned.

Genes: 1138908.3.2297.peg, 1138908.3.1335_6.peg